L-proline degradation I in an organism or community that the file does not name
Subsystem of ccme_p (ZOROLOLO/Chroococcidiopsis_GEM), a genome-scale metabolic model of an organism or community that the file does not name. It holds 8 reactions and 3 genes.

- H2O + NAD + L-Glutamate5-semialdehyde -> 2 H+ + NADH + L-Glutamate in the cytosol. L-Glutamate 5-semialdehyde:NAD+ oxidoreductase (EC 1.2.1.88), encoded by NZ_CP083761_1_3811 or NZ_CP083761_1_3982.
- L-Glutamate5-semialdehyde -> H2O + H+ + 1-Pyrroline-5-carboxylate in the cytosol. L-glutamate 5-semialdehyde dehydratase (spontaneous), no gene assigned.
- 2 H2O + NAD + 1-Pyrroline-5-carboxylate -> H+ + NADH + L-Glutamate in the cytosol. (S)-1-pyrroline-5-carboxylate:NAD+ oxidoreductase (EC 1.2.1.88), encoded by NZ_CP083761_1_3811 or NZ_CP083761_1_3982.
- 2 H2O + NADP + 1-Pyrroline-5-carboxylate -> H+ + NADPH + L-Glutamate in the cytosol. (S)-1-pyrroline-5-carboxylate:NADP+ oxidoreductase (EC 1.2.1.88), encoded by NZ_CP083761_1_3811 or NZ_CP083761_1_3982.
- 2 H2O + NAD + 3-Hydroxy-L-1-pyrroline-5-carboxylate <-> H+ + NADH + 4-Hydroxy-L-glutamate in the cytosol. L-1-Pyrroline-3-hydroxy-5-carboxylate:NAD+ oxidoreductase (EC 1.2.1.88), encoded by NZ_CP083761_1_3811 or NZ_CP083761_1_3982.
- 2 H2O + NADP + 3-Hydroxy-L-1-pyrroline-5-carboxylate <-> H+ + NADPH + 4-Hydroxy-L-glutamate in the cytosol. L-1-Pyrroline-3-hydroxy-5-carboxylate:NADP+ oxidoreductase (EC 1.2.1.88), encoded by NZ_CP083761_1_3811 or NZ_CP083761_1_3982.
- 2 H+ + NADH + 4-Hydroxy-L-glutamate <-> H2O + NAD + L-4-Hydroxyglutamatesemialdehyde in the cytosol. L-erythro-4-Hydroxyglutamate:NAD+ oxidoreductase (EC 1.2.1.88), encoded by NZ_CP083761_1_3811 or NZ_CP083761_1_3982.
- L-Proline + Ubiquinone-8 -> H+ + 1-Pyrroline-5-carboxylate + Ubiquinol-8 in the cytosol. proline oxidase (EC 1.5.1.2), encoded by NZ_CP083761_1_2167.

Genes: NZ_CP083761_1_3811, NZ_CP083761_1_3982, NZ_CP083761_1_2167